Organism: Mus musculus
Category: Metabolic

Summary
A triglyceride (TG, triacylglycerol, TAG, or triacylglyceride) is an ester derived from glycerol and three fatty acids. Triglycerides are the main constituents of body fat in humans and other animals, as well as vegetable fat. They are also present in the blood to enable the bidirectional transference of adipose fat and blood glucose from the liver, and are a major component of human skin oils (Wikipedia). De novo biosynthesis of triglycerides is also known as the phosphatidic acid pathway, and it is mainly associated with the liver and adipose tissue. All membrane-localized enzymes are coloured dark green in the image. First, dihydroxyacetone phosphate (or glycerone phosphate) from glycolysis is used by the cytosolic enzyme glycerol-3-phosphate dehydrogenase [NAD(+)] to synthesize sn-glycerol 3-phosphate. Second, the mitochondrial outer membrane enzyme glycerol-3-phosphate acyltransferase esterifies an acyl-group to the sn-1 position of sn-glycerol 3-phosphate to form 1-acyl-sn-glycerol 3-phosphate (lysophosphatidic acid or LPA). The next three steps are localized to the endoplasmic reticulum membrane. The enzyme 1-acyl-sn-glycerol-3-phosphate acyltransferase converts LPA into phosphatidic acid (1,2-diacyl-sn-glycerol 3-phosphate) by esterifying an acyl-group to the sn-2 position of the glycerol backbone. Next, magnesium-dependent phosphatidate phosphatase catalyzes the conversion of phosphatidic acid into diacylglycerol. Last, the enzyme diacylglycerol O-acyltransferase synthesizes triacylglycerol from diacylglycerol and a fatty acyl-CoA.

Proteins
Diacylglycerol O-acyltransferase 1 (Dgat1, Q9Z2A7); Glycerol-3-phosphate acyltransferase 1, mitochondrial (Gpam, Q61586); Phosphatidate phosphatase LPIN1 (Lpin1, Q91ZP3); 1-acyl-sn-glycerol-3-phosphate acyltransferase beta (Agpat2, Q8K3K7); Glycerol-3-phosphate dehydrogenase [NAD(+)], cytoplasmic (Gpd1, P13707)

Metabolites
Arachidonyl-CoA; Coenzyme A; DG(20:0/20:1(11Z)/0:0); Dihydroxyacetone phosphate; Eicosanoyl-CoA; Glycerol 3-phosphate; Gondoyl-CoA; Hydrogen Ion; LPA(20:0/0:0); NAD; NADH; PA(20:0/20:1(11Z)); Phosphate; TG(20:0/20:1(11Z)/20:4(5Z,8Z,11Z,14Z))[iso6]; Water

Reactions
1. NADH + Dihydroxyacetone phosphate + Hydrogen Ion => NAD + Glycerol 3-phosphate; catalysed by Glycerol-3-phosphate dehydrogenase [NAD(+)], cytoplasmic (Gpd1)
2. Eicosanoyl-CoA + Glycerol 3-phosphate => Coenzyme A + LPA(20:0/0:0); catalysed by Glycerol-3-phosphate acyltransferase 1, mitochondrial (Gpam)
3. Transport: LPA(20:0/0:0) [Mitochondrial Outer Membrane] => LPA(20:0/0:0) [Endoplasmic Reticulum Membrane]
4. LPA(20:0/0:0) + Gondoyl-CoA => Coenzyme A + PA(20:0/20:1(11Z)); catalysed by 1-acyl-sn-glycerol-3-phosphate acyltransferase beta (Agpat2)
5. PA(20:0/20:1(11Z)) + Water => DG(20:0/20:1(11Z)/0:0) + Phosphate; catalysed by Phosphatidate phosphatase LPIN1 (Lpin1)
6. DG(20:0/20:1(11Z)/0:0) + Arachidonyl-CoA => Coenzyme A + TG(20:0/20:1(11Z)/20:4(5Z,8Z,11Z,14Z))[iso6]; catalysed by Diacylglycerol O-acyltransferase 1 (Dgat1)

Linked pathways
Glycolysis via Dihydroxyacetone phosphate

Pathway: De Novo Triacylglycerol Biosynthesis TG(20:0/20:1(11Z)/20:4(5Z,8Z,11Z,14Z)) (SMP0067455, PW068465)